Pseudomonas_E_iridis_S13_bc10__testmultiplegenomes_RAST_fbamodel_SEED_model (TheMEMOLab/SalmonMicrobialGenomeAtlas_SMGA): Pantothenate and CoA biosynthesis
Organism: an organism or community that the file does not name
14 reactions and 11 genes.
The model file names no subsystems; reactions are grouped by the subsystem or pathway that their identifiers have in BiGG, VMH, KEGG or MetaCyc, so a group may be only a fragment of its pathway.

1. ATP:pantothenate 4'-phosphotransferase, EC 2.7.1.33
   ATP + PAN => ADP + H+ + 4-phosphopantothenate  (cytosol_0)
   Genes: Pseudomonas_E_iridis_S13_bc10__testmultiplegenomes.RAST.CDS.5162

2. 4 Phosphopantothenate L cysteine ligase, EC 6.3.2.5
   CTP + L-Cysteine + 4-phosphopantothenate => PPi + CMP + 2 H+ + (R)-4'-Phosphopantothenoyl-L-cysteine  (cytosol_0)
   Genes: Pseudomonas_E_iridis_S13_bc10__testmultiplegenomes.RAST.CDS.4699

3. N-[(R)-4'-Phosphopantothenoyl]-L-cysteine carboxy-lyase, EC 4.1.1.36
   H+ + (R)-4'-Phosphopantothenoyl-L-cysteine => CO2 + Phosphopantetheine  (cytosol_0)
   Genes: Pseudomonas_E_iridis_S13_bc10__testmultiplegenomes.RAST.CDS.4699

4. ATP:pantetheine-4'-phosphate adenylyltransferase, EC 2.7.7.3
   ATP + Phosphopantetheine => PPi + Dephospho-CoA  (cytosol_0)
   Genes: Pseudomonas_E_iridis_S13_bc10__testmultiplegenomes.RAST.CDS.4888

5. ATP:dephospho-CoA 3'-phosphotransferase, EC 2.7.1.24
   ATP + Dephospho-CoA => ADP + CoA + H+  (cytosol_0)
   Genes: Pseudomonas_E_iridis_S13_bc10__testmultiplegenomes.RAST.CDS.5455

6. 4 Phosphopantothenate L cysteine ligase, EC 6.3.2.5, 6.3.2.51
   ATP + L-Cysteine + 4-phosphopantothenate => PPi + AMP + 2 H+ + (R)-4'-Phosphopantothenoyl-L-cysteine  (cytosol_0)
   Genes: Pseudomonas_E_iridis_S13_bc10__testmultiplegenomes.RAST.CDS.4699

7. ATP:pantothenate 4'-phosphotransferase, EC 2.7.1.33
   ATP + N-Pantothenoylcysteine => ADP + H+ + (R)-4'-Phosphopantothenoyl-L-cysteine  (cytosol_0)
   Genes: Pseudomonas_E_iridis_S13_bc10__testmultiplegenomes.RAST.CDS.5162

8. Pantoate NADP plus 2 oxidoreductase, EC 1.1.1.169
   NADP + Pantoate <=> NADPH + H+ + 2-Dehydropantoate  (cytosol_0)
   Genes: Pseudomonas_E_iridis_S13_bc10__testmultiplegenomes.RAST.CDS.65 or Pseudomonas_E_iridis_S13_bc10__testmultiplegenomes.RAST.CDS.482

9. 5 10 Methylenetetrahydrofolate 3 methyl 2 oxobutanoate hydroxymethyltransferase, EC 2.1.2.11
   H2O + 3-Methyl-2-oxobutanoate + 5-10-Methylenetetrahydrofolate <=> Tetrahydrofolate + 2-Dehydropantoate  (cytosol_0)
   Genes: Pseudomonas_E_iridis_S13_bc10__testmultiplegenomes.RAST.CDS.5470

10. ATP:pantothenate 4'-phosphotransferase, EC 2.7.1.33, 2.7.1.34
   ATP + Pantetheine => ADP + H+ + Phosphopantetheine  (cytosol_0)
   Genes: Pseudomonas_E_iridis_S13_bc10__testmultiplegenomes.RAST.CDS.5162

11. 2,3-Dihydroxy-3-methylbutanoate:NADP+ oxidoreductase (isomerizing), EC 1.1.1.86
   NADPH + H+ + ALCTT <=> NADP + 2,3-Dihydroxy-isovalerate  (cytosol_0)
   Genes: Pseudomonas_E_iridis_S13_bc10__testmultiplegenomes.RAST.CDS.5495

12. 2,3-Dihydroxy-3-methylbutanoate hydro-lyase, EC 4.2.1.9
   2,3-Dihydroxy-isovalerate => H2O + 3-Methyl-2-oxobutanoate  (cytosol_0)
   Genes: Pseudomonas_E_iridis_S13_bc10__testmultiplegenomes.RAST.CDS.4878

13. [Acyl-carrier-protein] 4'-pantetheine-phosphohydrolase, EC 3.1.4.14
   H2O + ACP => 2 H+ + Phosphopantetheine + apo-ACP  (cytosol_0)
   Genes: Pseudomonas_E_iridis_S13_bc10__testmultiplegenomes.RAST.CDS.3147

14. CoA:apo-[acyl-carrier-protein] pantetheinephosphotransferase, EC 2.7.8.-, 2.7.8.7
   CoA + apo-ACP <=> Adenosine 3-5-bisphosphate + ACP  (cytosol_0)
   Genes: Pseudomonas_E_iridis_S13_bc10__testmultiplegenomes.RAST.CDS.241